blankName (saracardoso/Metabolic_Models): Biotin metabolism
Organism: Homo sapiens
14 reactions and 4 genes.

1. MAR07662, EC 3.5.1.12
   biocytin + H2O -> biotin + lysine  (nucleus)
   Genes: BTD
   KEGG R01077; MetaNetX MNXR106815, MNXR96331 Closed in the default model.

2. MAR07663, EC 3.5.1.12
   biocytin + H2O -> biotin + lysine  (extracellular)
   Genes: BTD
   KEGG R01077; MetaNetX MNXR106815, MNXR96331 Closed in the default model.

3. MAR07661, EC 3.5.1.12
   biocytin + H2O -> biotin + lysine  (cytosol)
   Genes: BTD
   KEGG R01077; MetaNetX MNXR106815, MNXR96331

4. MAR07668, EC 6.3.4.9, 6.3.4.10, 6.3.4.11, 6.3.4.15
   ATP + biotin + H+ -> biotinyl-5-AMP + PPi  (cytosol)
   Genes: HLCS
   KEGG R01074; MetaNetX MNXR96208

5. MAR07670, EC 6.3.4.9, 6.3.4.10, 6.3.4.11, 6.3.4.15
   apoC-lys + biotinyl-5-AMP -> AMP + apoC-lys_btn + H+  (cytosol)
   Genes: HLCS
   KEGG R05145; MetaNetX MNXR109352, MNXR96332

6. MAR07671, EC 3.4.-.-
   apoC-lys_btn + H2O -> MAM00185c + biocytin  (cytosol)
   KEGG R04869; MetaNetX MNXR109178

7. MAR07669
   MAM00185c + lysine -> apoC-lys + H+ + H2O  (cytosol)
   MetaNetX MNXR95887

8. MAR07672, EC 6.3.4.14
   apoC-lys_btn + ATP + HCO3- -> ADP + carboxybiotin-carboxyl-carrier + H+ + Pi  (cytosol)
   Genes: ACACB or ACACA
   KEGG R04385; MetaNetX MNXR96330 Closed in the default model.

9. MAR07673, EC 6.4.1.2
   acetyl-CoA + carboxybiotin-carboxyl-carrier -> apoC-lys_btn + malonyl-CoA  (cytosol)
   Genes: ACACB or ACACA
   KEGG R04386; MetaNetX MNXR95220 Closed in the default model.

10. Apocarboxylase Formation, Mitochondrial (MAR00073)
   lysine + MAM00185m -> H+ + H2O + apoC-lys  (mitochondria)
   MetaNetX MNXR95887

11. Holocarboxylase Synthestase (Biotin Protein Ligase), Mitochondrial (MAR00092), EC 3.5.1.12
   apoC-lys + biotinyl-5-AMP -> AMP + H+ + apoC-lys_btn  (mitochondria)
   Genes: HLCS
   MetaNetX MNXR96332

12. Proteolysis of ApoC-Lys-Biotin, Mitochondrial (MAR00074)
   H2O + apoC-lys_btn -> MAM00185m + biocytin  (mitochondria)
   MetaNetX MNXR95888

13. Biotinidase (Biotin), Mitochondrial (MAR00091), EC 3.5.1.12
   H2O + biocytin -> lysine + biotin  (mitochondria)
   Genes: BTD
   Evidence: PMID 12459313, 15059618
   MetaNetX MNXR96331

14. Biotin-[Acetyl Coenzyme A-Carboxylase] Ligase, Mitochondrial (MAR00086), EC 6.3.4.15
   ATP + H+ + biotin -> PPi + biotinyl-5-AMP  (mitochondria)
   Genes: HLCS
   Evidence: PMID 12459313, 7842009
   MetaNetX MNXR96208